Purine and Pyrimidine Biosynthesis in an organism or community that the file does not name
Subsystem of E. coli iJR904 (bioasp/meneco-pp), a genome-scale metabolic model of an organism or community that the file does not name. It holds 24 reactions.
The model file names no subsystems; reactions are grouped by the subsystem or pathway that their identifiers have in BiGG, VMH, KEGG or MetaCyc, so a group may be only a fragment of its pathway.

1. Phosphoribosylaminoimidazole carboxylase (mutase rxn) (AIRC3), EC 5.4.99.18
   5-amino-1-(5-phospho-D-ribosyl)imidazole-4-carboxylate ⇌ 5-phosphoribosyl-5-carboxyaminoimidazole  (cytosol)

2. Aspartate carbamoyltransferase (ASPCT), EC 2.1.3.2
   asp-L + Carbamoyl phosphate → H+ + Phosphate + N-Carbamoyl-L-aspartate  (cytosol)

3. Dihydroorotase (DHORTS), EC 3.5.2.3
   (S)-Dihydroorotate + H2O ⇌ H+ + N-Carbamoyl-L-aspartate  (cytosol)

4. CTP synthase (glutamine) (CTPS2), EC 6.3.4.2
   ATP C10H12N5O13P3 + gln-L + H2O + UTP C9H11N2O15P3 → ADP C10H12N5O10P2 + 2 H+ + glu-L + CTP C9H12N3O14P3 + Phosphate  (cytosol)

5. Dihydoorotic acid dehydrogenase (quinone8) (DHORD2)
   (S)-Dihydroorotate + Ubiquinone-8 → Orotate C5H3N2O4 + Ubiquinol-8  (cytosol)

6. Orotate phosphoribosyltransferase (ORPT), EC 2.4.2.10
   Orotidine 5'-phosphate + Diphosphate ⇌ Orotate C5H3N2O4 + 5-Phospho-alpha-D-ribose 1-diphosphate  (cytosol)

7. Glutamine phosphoribosyldiphosphate amidotransferase (GLUPRT), EC 2.4.2.14
   gln-L + H2O + 5-Phospho-alpha-D-ribose 1-diphosphate → glu-L + Diphosphate + 5-Phospho-beta-D-ribosylamine  (cytosol)

8. Phosphoribosylglycinamide synthase (PRAGSr), EC 6.3.4.13
   ATP C10H12N5O13P3 + Glycine + 5-Phospho-beta-D-ribosylamine ⇌ ADP C10H12N5O10P2 + H+ + N1-(5-Phospho-D-ribosyl)glycinamide + Phosphate  (cytosol)

9. Phosphoribosylglycinamide formyltransferase (GARFT), EC 2.1.2.2
   10-Formyltetrahydrofolate + N1-(5-Phospho-D-ribosyl)glycinamide ⇌ N2-Formyl-N1-(5-phospho-D-ribosyl)glycinamide + H+ + 5,6,7,8-Tetrahydrofolate  (cytosol)

10. Phosphoribosylformylglycinamidine synthase (PRFGS), EC 6.3.5.3
   ATP C10H12N5O13P3 + N2-Formyl-N1-(5-phospho-D-ribosyl)glycinamide + gln-L + H2O → ADP C10H12N5O10P2 + H+ + glu-L + Phosphate + 2-(Formamido)-N1-(5-phospho-D-ribosyl)acetamidine  (cytosol)

11. Phosphoribosylaminoimidazole synthase (PRAIS), EC 6.3.3.1
   ATP C10H12N5O13P3 + 2-(Formamido)-N1-(5-phospho-D-ribosyl)acetamidine → ADP C10H12N5O10P2 + 2 H+ + Phosphate + 5-amino-1-(5-phospho-D-ribosyl)imidazole  (cytosol)

12. Phosphoribosylaminoimidazole carboxylase (AIRC2), EC 6.3.4.18
   5-amino-1-(5-phospho-D-ribosyl)imidazole + ATP C10H12N5O13P3 + Bicarbonate → ADP C10H12N5O10P2 + H+ + Phosphate + 5-phosphoribosyl-5-carboxyaminoimidazole  (cytosol)

13. Phosphoribosylaminoimidazolecarboxamide formyltransferase (AICART), EC 2.1.2.3
   10-Formyltetrahydrofolate + 5-Amino-1-(5-Phospho-D-ribosyl)imidazole-4-carboxamide ⇌ 5,6,7,8-Tetrahydrofolate + 5-Formamido-1-(5-phospho-D-ribosyl)imidazole-4-carboxamide  (cytosol)

14. IMP cyclohydrolase (IMPC), EC 2.1.2.3, 3.5.4.10
   H2O + IMP C10H11N4O8P ⇌ 5-Formamido-1-(5-phospho-D-ribosyl)imidazole-4-carboxamide  (cytosol)

15. GAR transformylase-T (GART), EC 2.1.2, 2.1.2.-
   ATP C10H12N5O13P3 + Formate + N1-(5-Phospho-D-ribosyl)glycinamide → N2-Formyl-N1-(5-phospho-D-ribosyl)glycinamide + ADP C10H12N5O10P2 + H+ + Phosphate  (cytosol)

16. Dihydroorotic acid (menaquinone-8) (DHORD5)
   (S)-Dihydroorotate + Menaquinone 8 → Menaquinol 8 + Orotate C5H3N2O4  (cytosol)

17. Orotidine-5'-phosphate decarboxylase (OMPDC), EC 4.1.1.23
   H+ + Orotidine 5'-phosphate → CO2 + UMP C9H11N2O9P  (cytosol)

18. Phosphoribosylaminoimidazolesuccinocarboxamide synthase (PRASCSi), EC 6.3.2.6
   5-amino-1-(5-phospho-D-ribosyl)imidazole-4-carboxylate + asp-L + ATP C10H12N5O13P3 → ADP C10H12N5O10P2 + H+ + Phosphate + (S)-2-[5-Amino-1-(5-phospho-D-ribosyl)imidazole-4-carboxamido]succinate  (cytosol)

19. Adenylosuccinate lyase (ADSL2r), EC 4.3.2.2
   (S)-2-[5-Amino-1-(5-phospho-D-ribosyl)imidazole-4-carboxamido]succinate ⇌ 5-Amino-1-(5-Phospho-D-ribosyl)imidazole-4-carboxamide + Fumarate  (cytosol)

20. Adenylsuccinate lyase (ADSL1r), EC 4.3.2.2
   N6-(1,2-Dicarboxyethyl)-AMP ⇌ Fumarate + AMP C10H12N5O7P  (cytosol)

21. Adenylosuccinate synthase (ADSS), EC 6.3.4.4
   asp-L + GTP C10H12N5O14P3 + IMP C10H11N4O8P → 2 H+ + Phosphate + N6-(1,2-Dicarboxyethyl)-AMP + GDP C10H12N5O11P2  (cytosol)

22. GMP reductase (GMPR), EC 1.7.1.7
   GMP C10H12N5O8P + 2 H+ + Nicotinamide adenine dinucleotide phosphate - reduced → IMP C10H11N4O8P + Nicotinamide adenine dinucleotide phosphate + Ammonium  (cytosol)

23. IMP dehydrogenase (IMPD), EC 1.1.1.205
   H2O + IMP C10H11N4O8P + Nicotinamide adenine dinucleotide → H+ + Xanthosine 5'-phosphate + Nicotinamide adenine dinucleotide - reduced  (cytosol)

24. GMP synthase (GMPS2), EC 6.3.5.2
   ATP C10H12N5O13P3 + gln-L + H2O + Xanthosine 5'-phosphate → 2 H+ + GMP C10H12N5O8P + glu-L + Diphosphate + AMP C10H12N5O7P  (cytosol)